Cardiolipin Biosynthesis CL(i-13:0/i-21:0/22:0/24:0) (PW558135)

Organism: Mus musculus
Category: Metabolic
Propagated by homology from PW507880

Summary
Cardiolipin (CL) is an important component of the inner mitochondrial membrane where it constitutes about 20% of the total lipid composition. It is essential for the optimal function of numerous enzymes that are involved in mitochondrial energy metabolism (Wikipedia). Cardiolipin biosynthesis occurs mainly in the mitochondria, but there also exists an alternative synthesis route for CDP-diacylglycerol that takes place in the endoplasmic reticulum. This second route may supplement this pathway. All membrane-localized enzymes are coloured dark green in the image. First, dihydroxyacetone phosphate (or glycerone phosphate) from glycolysis is used by the cytosolic enzyme glycerol-3-phosphate dehydrogenase [NAD(+)] to synthesize sn-glycerol 3-phosphate. Second, the mitochondrial outer membrane enzyme glycerol-3-phosphate acyltransferase esterifies an acyl-group to the sn-1 position of sn-glycerol 3-phosphate to form 1-acyl-sn-glycerol 3-phosphate (lysophosphatidic acid or LPA). Third, the enzyme 1-acyl-sn-glycerol-3-phosphate acyltransferase converts LPA into phosphatidic acid (PA or 1,2-diacyl-sn-glycerol 3-phosphate) by esterifying an acyl-group to the sn-2 position of the glycerol backbone. PA is then transferred to the inner mitochondrial membrane to continue cardiolipin synthesis. Fourth, magnesium-dependent phosphatidate cytidylyltransferase catalyzes the conversion of PA into CDP-diacylglycerol. Fifth, CDP-diacylglycerol--glycerol-3-phosphate 3-phosphatidyltransferase synthesizes phosphatidylglycerophosphate (PGP). Sixth, phosphatidylglycerophosphatase and protein-tyrosine phosphatase dephosphorylates PGP to form phosphatidylglycerol (PG). Last, cardiolipin synthase catalyzes the synthesis of cardiolipin by transferring a phosphatidyl group from a second CDP-diacylglycerol to PG. It requires a divalent metal cation cofactor.

Reactions among these elements
1. Dihydroxyacetone phosphate + NADH => Glycerol 3-phosphate + NAD; enzyme: Glycerol-3-phosphate dehydrogenase [NAD(+)], cytoplasmic (Gpd1)
2. Isotridecanoyl-CoA + Glycerol 3-phosphate => Coenzyme A + LysoPA(i-13:0/0:0); enzyme: Glycerol-3-phosphate acyltransferase
3. LysoPA(i-13:0/0:0) + Isoheneicosanoyl-CoA => PA(i-13:0/i-21:0) + Coenzyme A; enzyme: 1-Acyl-sn-glycerol-3-phosphate acyltransferase epsilon
4. Cytidine triphosphate + PA(i-13:0/i-21:0) => Pyrophosphate + CDP-DG(i-13:0/i-21:0); enzyme: Phosphatidate cytidylyltransferase 2
5. CDP-DG(i-13:0/i-21:0) + Glycerol 3-phosphate => PGP(i-13:0/i-21:0) + Cytidine monophosphate; enzyme: CDP-diacylglycerol--glycerol-3-phosphate 3-phosphatidyltransferase, mitochondrial

Proteins
Glycerol-3-phosphate dehydrogenase [NAD(+)], cytoplasmic (Gpd1, P13707); Glycerol-3-phosphate dehydrogenase [NAD(+)], cytoplasmic (Gpd1, Q5DTS5); 1-Acyl-sn-glycerol-3-phosphate acyltransferase epsilon (Agpat5, Q9D1E8); 1-acyl-sn-glycerol-3-phosphate acyltransferase epsilon (Agpat5, Q8CGN6); Phosphatidate cytidylyltransferase 2 (Cds2, Q99L43); Phosphatidate cytidylyltransferase 2 (Cds2, Q6NSU1); CDP-diacylglycerol--glycerol-3-phosphate 3-phosphatidyltransferase, mitochondrial (Pgs1, Q8BHF7); CDP-diacylglycerol--glycerol-3-phosphate 3-phosphatidyltransferase, mitochondrial (Pgs1, Q8R4R7); Phosphatidylglycerophosphatase and protein-tyrosine phosphatase 1 (Ptpmt1, Q66GT5); Phosphatidylglycerophosphatase and protein-tyrosine phosphatase 1 (Ptpmt1, Q9D622); Glycerol-3-phosphate acyltransferase; Cardiolipin synthase

Genes in the diagram
Gpam, Crls1

Metabolites
CDP-DG(22:0/24:0); CDP-DG(i-13:0/i-21:0); Coenzyme A; Cytidine monophosphate; Cytidine triphosphate; Dihydroxyacetone phosphate; Glycerol 3-phosphate; Hydrogen Ion; Isoheneicosanoyl-CoA; Isotridecanoyl-CoA; LysoPA(i-13:0/0:0); NAD; NADH; PA(i-13:0/i-21:0); PG(16:0/16:0); PGP(i-13:0/i-21:0); Phosphate; Pyrophosphate; Water